Steroid metabolism in Escherichia coli KTE95
Subsystem of AGORA2 Escherichia coli KTE95, a genome-scale metabolic model of Escherichia coli KTE95, version 2.01. It holds 3 reactions and 5 genes.

1. 3alpha,7alpha,24-trihydroxy-5beta-cholestanoyl-CoA oxidoreductase (NAD) (CE5166OR)
   25(S)-trihydroxycoprostanoyl-CoA + NAD+ <=> 3a,7a-Dihydroxy-5b-24-oxocholestanoyl-CoA + H+ + NADH  (cytosol)
   Genes: WGY_RS10895 or WGY_RS02950

2. 11-Deoxycorticosterone ketol-isomerase (DOCTNKI)
   11-deoxycorticosterone <=> 20-Hydroxy-3-oxopregn-4-en-21-al  (cytosol)
   Genes: WGY_RS08175 or WP_000724167.1

3. 20Alpha-Hydroxycholesterol, Hydrogen-Donor:Oxygen Oxidoreductase (17-Alpha-Hydroxylating) (HMR_1933), EC 1.14.99.9
   20-hydroxycholesterol + H+ + NADPH + O2 => 17Alpha,20Alpha-Dihydroxycholesterol + H2O + NADP+  (cytosol)
   Genes: WP_000105636.1
   KEGG R04853

Genes: WGY_RS10895, WGY_RS02950, WGY_RS08175, WP_000724167.1, WP_000105636.1